AGORA2 Cutibacterium acnes HL096PA1: Biotin metabolism
Organism: Cutibacterium acnes HL096PA1
5 reactions and 5 genes.

reaction | equation | compartment | EC | gene rule | PMID
8-amino-7-oxononanoate synthase | L-alanine + H+ + Pimeloyl-CoA ⇌ 8-Amino-7-oxononanoate + CO2 + CoA | cytosol | 2.3.1.47 | - | -
adenosylmethionine-8-amino-7-oxononanoate transaminase | 8-Amino-7-oxononanoate + S-Adenosyl-L-methionine ⇌ S-Adenosyl-4-methylthio-2-oxobutanoate + 7,8-Diaminononanoate | cytosol | 2.6.1.62 | 1134454.3.1297.peg | -
dethiobiotin synthase | ATP + CO2 + 7,8-Diaminononanoate → ADP + Dethiobiotin + 3 H+ + phosphate | cytosol | 6.3.3.3 | 1134454.3.1296.peg | -
Biotin synthase | S-Adenosyl-L-methionine + Dethiobiotin + Sulfur → Biotin + 5-Deoxyadenosine + H+ + L-methionine | cytosol | 2.8.1.6 | 1134454.3.860.peg | -
biotin-carboxyl-carrier-protein:carbon-dioxide ligase (ADP-forming) | Holocarboxylase (biotin covalent bound to Lys residue of apoC) + ATP + Bicarbonate → ADP + Carboxybiotin-carboxyl-carrier protein + H+ + phosphate | cytosol | - | (unknown gene and PAGK_RS08600 and unknown gene and PAGK_RS08600) or WP_002516545.1 | -